One subsystem of EMBL GEMs Anaerococcus obesiensis ph10, a genome-scale metabolic model of Anaerococcus obesiensis ph10: 97 reactions and 12 genes.
The model file names no subsystems; reactions are grouped by the subsystem or pathway that their identifiers have in BiGG, VMH, KEGG or MetaCyc, so a group may be only a fragment of its pathway.

1. 2-acyl-glycerophospho-ethanolamine acyltransferase (n-C18:0), EC 2.3.1.40
   2-Acyl-sn-glycero-3-phosphoethanolamine (n-C18:0) + ATP + Octadecanoate (n-C18:0) → AMP + Phosphatidylethanolamine (dioctadecanoyl, n-C18:0) + Diphosphate  (cytosol)

2. Acyl-(acyl carrier protein):phosphate acyltransferase (C12:0)
   Dodecanoyl-ACP (n-C12:0ACP) + H+ + Phosphate → Acyl carrier protein + Dodecanoly-phosphate (n-C12:0)  (cytosol)
   Genes: WP_019117977.1

3. Acyl-phosphate:glycerol-3-phosphate acyltransferase (C12:0)
   Dodecanoly-phosphate (n-C12:0) + Glycerol 3-phosphate → 1-dodecanoyl-sn-glycerol 3-phosphate + H+ + Phosphate  (cytosol)
   Genes: WP_019117696.1

4. 1-tetradecanoyl-sn-glycerol 3-phosphate O-acyltransferase (n-C12:0), EC 2.3.1.51
   1-dodecanoyl-sn-glycerol 3-phosphate + Dodecanoyl-ACP (n-C12:0ACP) → Acyl carrier protein + 1,2-didodecanoyl-sn-glycerol 3-phosphate  (cytosol)
   Genes: WP_019117604.1

5. CDP-diacylglycerol synthetase (n-C12:0), EC 2.7.7.41
   CTP + H+ + 1,2-didodecanoyl-sn-glycerol 3-phosphate → CDP-1,2-didodecanoylglycerol + Diphosphate  (cytosol)
   Genes: WP_019118035.1 or WP_019118044.1

6. Phosphatidylglycerol synthase (n-C12:0), EC 2.7.8.5
   CDP-1,2-didodecanoylglycerol + Glycerol 3-phosphate → CMP + H+ + Phosphatidylglycerophosphate (didodecanoyl, n-C12:0)  (cytosol)
   Genes: WP_004838382.1

7. Acylphosphatase (C12:0)
   Dodecanoly-phosphate (n-C12:0) + H2O → Dodecanoate (n-C12:0) + 2 H+ + Phosphate  (cytosol)
   Genes: WP_019117549.1

8. 2-acyl-glycerophospho-ethanolamine acyltransferase (n-C12:0)
   2-Acyl-sn-glycero-3-phosphoethanolamine (n-C12:0) + ATP + Dodecanoate (n-C12:0) → AMP + Phosphatidylethanolamine (didodecanoyl, n-C12:0) + Diphosphate  (cytosol)

9. Acyl-(acyl carrier protein):phosphate acyltransferase (C14:0)
   H+ + Myristoyl-ACP (n-C14:0ACP) + Phosphate → Acyl carrier protein + Tetradecanoyl-phosphate (n-C14:0)  (cytosol)
   Genes: WP_019117977.1

10. Acyl-phosphate:glycerol-3-phosphate acyltransferase (C14:0)
   Glycerol 3-phosphate + Tetradecanoyl-phosphate (n-C14:0) → 1-tetradecanoyl-sn-glycerol 3-phosphate + H+ + Phosphate  (cytosol)
   Genes: WP_019117696.1

11. 1-tetradecanoyl-sn-glycerol 3-phosphate O-acyltransferase (n-C14:0), EC 2.3.1.51
   1-tetradecanoyl-sn-glycerol 3-phosphate + Myristoyl-ACP (n-C14:0ACP) → Acyl carrier protein + 1,2-ditetradecanoyl-sn-glycerol 3-phosphate  (cytosol)
   Genes: WP_019117604.1

12. CDP-diacylglycerol synthetase (n-C14:0), EC 2.7.7.41
   CTP + H+ + 1,2-ditetradecanoyl-sn-glycerol 3-phosphate → CDP-1,2-ditetradecanoylglycerol + Diphosphate  (cytosol)
   Genes: WP_019118035.1 or WP_019118044.1

13. Phosphatidylglycerol synthase (n-C14:0)
   CDP-1,2-ditetradecanoylglycerol + Glycerol 3-phosphate → CMP + H+ + Phosphatidylglycerophosphate (ditetradecanoyl, n-C14:0)  (cytosol)
   Genes: WP_004838382.1

14. Phosphatidylserine syntase (n-C14:0)
   CDP-1,2-ditetradecanoylglycerol + L-Serine → CMP + H+ + Phosphatidylserine (ditetradecanoyl, n-C14:0)  (cytosol)

15. Phosphatidylserine decarboxylase (n-C14:0)
   H+ + Phosphatidylserine (ditetradecanoyl, n-C14:0) → CO2 + Phosphatidylethanolamine (ditetradecanoyl, n-C14:0)  (cytosol)

16. Acylphosphatase (C14:0)
   H2O + Tetradecanoyl-phosphate (n-C14:0) → 2 H+ + Phosphate + Tetradecanoate (n-C14:0)  (cytosol)
   Genes: WP_019117549.1

17. 2-acyl-glycerophospho-glycerol acyltransferase (n-C14:0)
   2-Acyl-sn-glycero-3-phosphoglycerol (n-C14:0) + ATP + Tetradecanoate (n-C14:0) → AMP + Phosphatidylglycerol (ditetradecanoyl, n-C14:0) + Diphosphate  (cytosol)

18. Acyl-(acyl carrier protein):phosphate acyltransferase (C14:1)
   H+ + Phosphate + Cis-tetradec-7-enoyl-[acyl-carrier protein] (n-C14:1) → Acyl carrier protein + Tetradecanoyl-phosphate (n-C14:1)  (cytosol)
   Genes: WP_019117977.1

19. Acylphosphatase (C14:1)
   H2O + Tetradecanoyl-phosphate (n-C14:1) → 2 H+ + Phosphate + Tetradecenoate (n-C14:1)  (cytosol)
   Genes: WP_019117549.1

20. 2-acyl-glycerophospho-glycerol acyltransferase (n-C14:1)
   2-Acyl-sn-glycero-3-phosphoglycerol (n-C14:1) + ATP + Tetradecenoate (n-C14:1) → AMP + Phosphatidylglycerol (ditetradec-7-enoyl, n-C14:1) + Diphosphate  (cytosol)

21. Acyl-(acyl carrier protein):phosphate acyltransferase (C16:0)
   H+ + Palmitoyl-ACP (n-C16:0ACP) + Phosphate → Acyl carrier protein + Hexadecanoyl-phosphate (n-C16:0)  (cytosol)
   Genes: WP_019117977.1

22. Acyl-phosphate:glycerol-3-phosphate acyltransferase (C16:0)
   Glycerol 3-phosphate + Hexadecanoyl-phosphate (n-C16:0) → 1-hexadecanoyl-sn-glycerol 3-phosphate + H+ + Phosphate  (cytosol)
   Genes: WP_019117696.1

23. 1-hexadecanoyl-sn-glycerol 3-phosphate O-acyltransferase (n-C16:0), EC 2.3.1.51
   1-hexadecanoyl-sn-glycerol 3-phosphate + Palmitoyl-ACP (n-C16:0ACP) → Acyl carrier protein + 1,2-dihexadecanoyl-sn-glycerol 3-phosphate  (cytosol)
   Genes: WP_019117604.1

24. CDP-diacylglycerol synthetase (n-C16:0), EC 2.7.7.41
   CTP + H+ + 1,2-dihexadecanoyl-sn-glycerol 3-phosphate → CDP-1,2-dihexadecanoylglycerol + Diphosphate  (cytosol)
   Genes: WP_019118035.1 or WP_019118044.1

25. Phosphatidylglycerol synthase (n-C16:0), EC 2.7.8.5
   CDP-1,2-dihexadecanoylglycerol + Glycerol 3-phosphate → CMP + H+ + Phosphatidylglycerophosphate (dihexadecanoyl, n-C16:0)  (cytosol)
   Genes: WP_004838382.1

26. Phosphatidylglycerol phosphate phosphatase (n-C16:0), EC 3.1.3.27
   H2O + Phosphatidylglycerophosphate (dihexadecanoyl, n-C16:0) → Phosphatidylglycerol (dihexadecanoyl, n-C16:0) + Phosphate  (cytosol)

27. Acylphosphatase (C16:0)
   H2O + Hexadecanoyl-phosphate (n-C16:0) → 2 H+ + Hexadecanoate (n-C16:0) + Phosphate  (cytosol)
   Genes: WP_019117549.1

28. 2-acyl-glycerophospho-ethanolamine acyltransferase (n-C16:0), EC 2.3.1.40
   2-Acyl-sn-glycero-3-phosphoethanolamine (n-C16:0) + ATP + Hexadecanoate (n-C16:0) → AMP + Phosphatidylethanolamine (dihexadecanoyl, n-C16:0) + Diphosphate  (cytosol)

29. Acyl-(acyl carrier protein):phosphate acyltransferase (C16:1)
   H+ + Cis-hexadec-9-enoyl-[acyl-carrier protein] (n-C16:1) + Phosphate → Acyl carrier protein + Hexadecanoyl-phosphate (n-C16:1)  (cytosol)
   Genes: WP_019117977.1

30. Acylphosphatase (C16:1)
   H2O + Hexadecanoyl-phosphate (n-C16:1) → 2 H+ + Hexadecenoate (n-C16:1) + Phosphate  (cytosol)
   Genes: WP_019117549.1

31. 2-acyl-glycerophospho-glycerol acyltransferase (n-C16:1)
   2-Acyl-sn-glycero-3-phosphoglycerol (n-C16:1) + ATP + Hexadecenoate (n-C16:1) → AMP + Phosphatidylglycerol (dihexadec-9-enoyl, n-C16:1) + Diphosphate  (cytosol)

32. Acyl-(acyl carrier protein):phosphate acyltransferase (C18:0)
   H+ + Octadecanoyl-ACP (n-C18:0ACP) + Phosphate → Acyl carrier protein + Octadecanoyl-phosphate (n-C18:0)  (cytosol)
   Genes: WP_019117977.1

33. Acyl-phosphate:glycerol-3-phosphate acyltransferase (C18:0)
   Glycerol 3-phosphate + Octadecanoyl-phosphate (n-C18:0) → 1-octadecanoyl-sn-glycerol 3-phosphate + H+ + Phosphate  (cytosol)
   Genes: WP_019117696.1

34. 1-octadecanoyl-sn-glycerol 3-phosphate O-acyltransferase (n-C18:0), EC 2.3.1.51
   1-octadecanoyl-sn-glycerol 3-phosphate + Octadecanoyl-ACP (n-C18:0ACP) → Acyl carrier protein + 1,2-dioctadecanoyl-sn-glycerol 3-phosphate  (cytosol)
   Genes: WP_019117604.1

35. CDP-diacylglycerol synthetase (n-C18:0), EC 2.7.7.41
   CTP + H+ + 1,2-dioctadecanoyl-sn-glycerol 3-phosphate → CDP-1,2-dioctadecanoylglycerol + Diphosphate  (cytosol)
   Genes: WP_019118035.1 or WP_019118044.1

36. Phosphatidylglycerol synthase (n-C18:0), EC 2.7.8.5
   CDP-1,2-dioctadecanoylglycerol + Glycerol 3-phosphate → CMP + H+ + Phosphatidylglycerophosphate (dioctadecanoyl, n-C18:0)  (cytosol)
   Genes: WP_004838382.1

37. Phosphatidylglycerol phosphate phosphatase (n-C18:0), EC 3.1.3.27
   H2O + Phosphatidylglycerophosphate (dioctadecanoyl, n-C18:0) → Phosphatidylglycerol (dioctadecanoyl, n-C18:0) + Phosphate  (cytosol)

38. Acyl-(acyl carrier protein):phosphate acyltransferase (C18:1)
   H+ + Cis-octadec-11-enoyl-[acyl-carrier protein] (n-C18:1) + Phosphate → Acyl carrier protein + Octadecanoyl-phosphate (n-C18:1)  (cytosol)
   Genes: WP_019117977.1

39. Acyl-phosphate:glycerol-3-phosphate acyltransferase (C18:1)
   Glycerol 3-phosphate + Octadecanoyl-phosphate (n-C18:1) → 1-octadec-11-enoyl-sn-glycerol 3-phosphate + H+ + Phosphate  (cytosol)
   Genes: WP_019117696.1

40. 1-octadec-7-enoyl-sn-glycerol 3-phosphate O-acyltransferase (n-C18:1), EC 2.3.1.51
   1-octadec-11-enoyl-sn-glycerol 3-phosphate + Cis-octadec-11-enoyl-[acyl-carrier protein] (n-C18:1) → Acyl carrier protein + 1,2-dioctadec-11-enoyl-sn-glycerol 3-phosphate  (cytosol)
   Genes: WP_019117604.1

41. CDP-diacylglycerol synthetase (n-C18:1), EC 2.7.7.41
   CTP + H+ + 1,2-dioctadec-11-enoyl-sn-glycerol 3-phosphate → CDP-1,2-dioctadec-11-enoylglycerol + Diphosphate  (cytosol)
   Genes: WP_019118035.1 or WP_019118044.1

42. Phosphatidylglycerol synthase (n-C18:1), EC 2.7.8.5
   CDP-1,2-dioctadec-11-enoylglycerol + Glycerol 3-phosphate → CMP + H+ + Phosphatidylglycerophosphate (dioctadec-11-enoyl, n-C18:1)  (cytosol)
   Genes: WP_004838382.1

43. Phosphatidylglycerol phosphate phosphatase (n-C18:1), EC 3.1.3.27
   H2O + Phosphatidylglycerophosphate (dioctadec-11-enoyl, n-C18:1) → Phosphatidylglycerol (dioctadec-11-enoyl, n-C18:1) + Phosphate  (cytosol)

44. Acylphosphatase (C18:1)
   H2O + Octadecanoyl-phosphate (n-C18:1) → 2 H+ + Octadecenoate (n-C18:1) + Phosphate  (cytosol)
   Genes: WP_019117549.1

45. Diacylglycerol kinase (n-C12:0)
   1,2-Diacyl-sn-glycerol (didodecanoyl, n-C12:0) + ATP → ADP + H+ + 1,2-didodecanoyl-sn-glycerol 3-phosphate  (cytosol)
   Genes: WP_019118476.1

46. Diacylglycerol kinase (n-C14:0)
   1,2-Diacyl-sn-glycerol (ditetradecanoyl, n-C14:0) + ATP → ADP + H+ + 1,2-ditetradecanoyl-sn-glycerol 3-phosphate  (cytosol)
   Genes: WP_019118476.1

47. Diacylglycerol kinase (n-C16:0), EC 2.7.1.107
   1,2-Diacyl-sn-glycerol (dihexadecanoyl, n-C16:0) + ATP → ADP + H+ + 1,2-dihexadecanoyl-sn-glycerol 3-phosphate  (cytosol)
   Genes: WP_019118476.1

48. Diacylglycerol kinase (n-C16:1)
   1,2-Diacyl-sn-glycerol (dihexadec-9-enoyl, n-C16:1) + ATP → ADP + H+ + 1,2-dihexadec-9-enoyl-sn-glycerol 3-phosphate  (cytosol)
   Genes: WP_019118476.1

49. CDP-diacylglycerol synthetase (n-C16:1), EC 2.7.7.41
   CTP + H+ + 1,2-dihexadec-9-enoyl-sn-glycerol 3-phosphate → CDP-1,2-dihexadec-9-enoylglycerol + Diphosphate  (cytosol)
   Genes: WP_019118035.1 or WP_019118044.1

50. Phosphatidylglycerol synthase (n-C16:1), EC 2.7.8.5
   CDP-1,2-dihexadec-9-enoylglycerol + Glycerol 3-phosphate → CMP + H+ + Phosphatidylglycerophosphate (dihexadec-9-enoyl, n-C16:1)  (cytosol)
   Genes: WP_004838382.1

51. Diacylglycerol kinase (n-C18:0)
   1,2-Diacyl-sn-glycerol (dioctadecanoyl, n-C18:0) + ATP → ADP + H+ + 1,2-dioctadecanoyl-sn-glycerol 3-phosphate  (cytosol)
   Genes: WP_019118476.1

52. Diacylglycerol kinase (n-C18:1)
   1,2-Diacyl-sn-glycerol (dioctadec-11-enoyl, n-C18:1) + ATP → ADP + H+ + 1,2-dioctadec-11-enoyl-sn-glycerol 3-phosphate  (cytosol)
   Genes: WP_019118476.1

53. Glycerophosphodiester phosphodiesterase (Glycerophosphoglycerol), EC 3.1.4.46
   Glycerophosphoglycerol + H2O → Glycerol + Glycerol 3-phosphate + H+  (cytosol)
   Genes: WP_019118394.1 or WP_019118811.1

54. Glycerol-3-phosphate acyltransferase (C12:0), EC 2.3.1.15
   Dodecanoyl-ACP (n-C12:0ACP) + Glycerol 3-phosphate → 1-dodecanoyl-sn-glycerol 3-phosphate + Acyl carrier protein  (cytosol)
   Genes: WP_019117977.1

55. Glycerol-3-phosphate acyltransferase (C14:0), EC 2.3.1.15
   Glycerol 3-phosphate + Myristoyl-ACP (n-C14:0ACP) → 1-tetradecanoyl-sn-glycerol 3-phosphate + Acyl carrier protein  (cytosol)
   Genes: WP_019117977.1

56. Glycerol-3-phosphate acyltransferase (C16:0), EC 2.3.1.15
   Glycerol 3-phosphate + Palmitoyl-ACP (n-C16:0ACP) → 1-hexadecanoyl-sn-glycerol 3-phosphate + Acyl carrier protein  (cytosol)
   Genes: WP_019117696.1 or WP_019117977.1

57. Glycerol-3-phosphate acyltransferase (C16:1), EC 2.3.1.15
   Glycerol 3-phosphate + Cis-hexadec-9-enoyl-[acyl-carrier protein] (n-C16:1) → 1-hexadec-9-enoyl-sn-glycerol 3-phosphate + Acyl carrier protein  (cytosol)
   Genes: WP_019117696.1 or WP_019117977.1

58. 1-hexadec-7-enoyl-sn-glycerol 3-phosphate O-acyltransferase (n-C16:1), EC 2.3.1.51
   1-hexadec-9-enoyl-sn-glycerol 3-phosphate + Cis-hexadec-9-enoyl-[acyl-carrier protein] (n-C16:1) → Acyl carrier protein + 1,2-dihexadec-9-enoyl-sn-glycerol 3-phosphate  (cytosol)
   Genes: WP_019117604.1

59. Glycerol-3-phosphate acyltransferase (C18:0), EC 2.3.1.15
   Glycerol 3-phosphate + Octadecanoyl-ACP (n-C18:0ACP) → 1-octadecanoyl-sn-glycerol 3-phosphate + Acyl carrier protein  (cytosol)
   Genes: WP_019117696.1 or WP_019117977.1

60. Glycerol-3-phosphate acyltransferase (C18:1), EC 2.3.1.15
   Glycerol 3-phosphate + Cis-octadec-11-enoyl-[acyl-carrier protein] (n-C18:1) → 1-octadec-11-enoyl-sn-glycerol 3-phosphate + Acyl carrier protein  (cytosol)
   Genes: WP_019117696.1 or WP_019117977.1

61. Glycerol-3-phosphate dehydrogenase (NAD), EC 1.1.1.94
   Glycerol 3-phosphate + NAD+ ⇌ Dihydroxyacetone phosphate + H+ + NADH  (cytosol)
   Genes: WP_019117695.1 or WP_019118270.1

62. Lysophospholipase L2 (2-acylglycerophosphoethanolamine, n-C14:0)
   2-Acyl-sn-glycero-3-phosphoethanolamine (n-C14:0) + H2O → Sn-Glycero-3-phosphoethanolamine + H+ + Tetradecanoate (n-C14:0)  (cytosol)

63. Glycerophosphodiester phosphodiesterase (Glycerophosphoethanolamine), EC 3.1.4.46
   Sn-Glycero-3-phosphoethanolamine + H2O → Ethanolamine + Glycerol 3-phosphate + H+  (cytosol)
   Genes: WP_019118394.1 or WP_019118811.1

64. Phosphatidate phosphatase (periplasmic, n-C12:0)
   H2O + 1,2-didodecanoyl-sn-glycerol 3-phosphate → 1,2-Diacyl-sn-glycerol (didodecanoyl, n-C12:0) + Phosphate  (periplasm)

65. Phosphatidate phosphatase (periplasmic, n-C14:0)
   H2O + 1,2-ditetradecanoyl-sn-glycerol 3-phosphate → 1,2-Diacyl-sn-glycerol (ditetradecanoyl, n-C14:0) + Phosphate  (periplasm)

66. Phosphatidate phosphatase (periplasmic, n-C16:0), EC 3.1.3.4
   H2O + 1,2-dihexadecanoyl-sn-glycerol 3-phosphate → 1,2-Diacyl-sn-glycerol (dihexadecanoyl, n-C16:0) + Phosphate  (periplasm)

67. Phosphatidate phosphatase (periplasmic, n-C18:0)
   H2O + 1,2-dioctadecanoyl-sn-glycerol 3-phosphate → 1,2-Diacyl-sn-glycerol (dioctadecanoyl, n-C18:0) + Phosphate  (periplasm)

68. Phosphatidate phosphatase (periplasmic, n-C18:1)
   H2O + 1,2-dioctadec-11-enoyl-sn-glycerol 3-phosphate → 1,2-Diacyl-sn-glycerol (dioctadec-11-enoyl, n-C18:1) + Phosphate  (periplasm)

69. Phosphatidylglycerol phosphate phosphatase (periplasm, n-C14:0), EC 3.1.3.27
   H2O + Phosphatidylglycerophosphate (didodecanoyl, n-C12:0) → Phosphatidylglycerol (didodecanoyl, n-C12:0) + Phosphate  (periplasm)

70. Phospholipase A2 (phosphatidylglycerol, n-C12:0) (periplasm)
   H2O + Phosphatidylglycerol (didodecanoyl, n-C12:0) → 1-Acyl-sn-glycero-3-phosphoglycerol (n-C12:0) + Dodecanoate (n-C12:0) + H+  (periplasm)

71. Lysophospholipase L1 (2-acylglycerophosphoglycerol, n-C12:0) (periplasm)
   1-Acyl-sn-glycero-3-phosphoglycerol (n-C12:0) + H2O → Dodecanoate (n-C12:0) + Glycerophosphoglycerol + H+  (periplasm)

72. Phosphatidylglycerol phosphate phosphatase (periplasm, n-C14:0)
   H2O + Phosphatidylglycerophosphate (ditetradecanoyl, n-C14:0) → Phosphatidylglycerol (ditetradecanoyl, n-C14:0) + Phosphate  (periplasm)

73. Phospholipase A1 (phosphatidylglycerol, n-C14:0) (periplasm)
   H2O + Phosphatidylglycerol (ditetradecanoyl, n-C14:0) → 2-Acyl-sn-glycero-3-phosphoglycerol (n-C14:0) + H+ + Tetradecanoate (n-C14:0)  (periplasm)

74. Phospholipase A2 (phosphatidylglycerol, n-C14:0) (periplasm)
   H2O + Phosphatidylglycerol (ditetradecanoyl, n-C14:0) → 1-Acyl-sn-glycero-3-phosphoglycerol (n-C14:0) + H+ + Tetradecanoate (n-C14:0)  (periplasm)

75. Lysophospholipase L1 (2-acylglycerophosphoglycerol, n-C14:0) (periplasm)
   1-Acyl-sn-glycero-3-phosphoglycerol (n-C14:0) + H2O → Glycerophosphoglycerol + H+ + Tetradecanoate (n-C14:0)  (periplasm)

76. Phosphatidylglycerol phosphate phosphatase (periplasm, n-C16:0), EC 3.1.3.27
   H2O + Phosphatidylglycerophosphate (dihexadecanoyl, n-C16:0) → Phosphatidylglycerol (dihexadecanoyl, n-C16:0) + Phosphate  (periplasm)

77. Phospholipase A2 (phosphatidylglycerol, n-C16:0) (periplasm)
   H2O + Phosphatidylglycerol (dihexadecanoyl, n-C16:0) → 1-Acyl-sn-glycero-3-phosphoglycerol (n-C16:0) + H+ + Hexadecanoate (n-C16:0)  (periplasm)

78. Lysophospholipase L1 (2-acylglycerophosphoglycerol, n-C16:0) (periplasm)
   1-Acyl-sn-glycero-3-phosphoglycerol (n-C16:0) + H2O → Glycerophosphoglycerol + H+ + Hexadecanoate (n-C16:0)  (periplasm)

79. Phosphatidylglycerol phosphate phosphatase (periplasm, n-C16:1), EC 3.1.3.27
   H2O + Phosphatidylglycerophosphate (dihexadec-9-enoyl, n-C16:1) → Phosphatidylglycerol (dihexadec-9-enoyl, n-C16:1) + Phosphate  (periplasm)

80. Cardiolipin synthase (periplasmic, n-C16:1)
   2 Phosphatidylglycerol (dihexadec-9-enoyl, n-C16:1) ⇌ Cardiolipin (tetrahexadec-9-enoyl, n-C16:1) + Glycerol  (periplasm)

81. Cardiolipin hydrolase (periplasm, n-C16:1)
   Cardiolipin (tetrahexadec-9-enoyl, n-C16:1) + H2O → H+ + 1,2-dihexadec-9-enoyl-sn-glycerol 3-phosphate + Phosphatidylglycerol (dihexadec-9-enoyl, n-C16:1)  (periplasm)

82. Phosphatidate phosphatase (periplasmic, n-C16:1)
   H2O + 1,2-dihexadec-9-enoyl-sn-glycerol 3-phosphate → 1,2-Diacyl-sn-glycerol (dihexadec-9-enoyl, n-C16:1) + Phosphate  (periplasm)

83. Phospholipase A1 (phosphatidylglycerol, n-C16:1) (periplasm)
   H2O + Phosphatidylglycerol (dihexadec-9-enoyl, n-C16:1) → 2-Acyl-sn-glycero-3-phosphoglycerol (n-C16:1) + H+ + Hexadecenoate (n-C16:1)  (periplasm)

84. Phospholipase A2 (phosphatidylglycerol, n-C16:1) (periplasm)
   H2O + Phosphatidylglycerol (dihexadec-9-enoyl, n-C16:1) → 1-Acyl-sn-glycero-3-phosphoglycerol (n-C16:1) + H+ + Hexadecenoate (n-C16:1)  (periplasm)

85. Lysophospholipase L1 (2-acylglycerophosphoglycerol, n-C16:1) (periplasm)
   1-Acyl-sn-glycero-3-phosphoglycerol (n-C16:1) + H2O → Glycerophosphoglycerol + H+ + Hexadecenoate (n-C16:1)  (periplasm)

86. Phosphatidylglycerol phosphate phosphatase (periplasm, n-C18:0), EC 3.1.3.27
   H2O + Phosphatidylglycerophosphate (dioctadecanoyl, n-C18:0) → Phosphatidylglycerol (dioctadecanoyl, n-C18:0) + Phosphate  (periplasm)

87. Phospholipase A2 (phosphatidylglycerol, n-C18:0) (periplasm)
   H2O + Phosphatidylglycerol (dioctadecanoyl, n-C18:0) → 1-Acyl-sn-glycero-3-phosphoglycerol (n-C18:0) + H+ + Octadecanoate (n-C18:0)  (periplasm)

88. Lysophospholipase L1 (2-acylglycerophosphoglycerol, n-C18:0) (periplasm)
   1-Acyl-sn-glycero-3-phosphoglycerol (n-C18:0) + H2O → Glycerophosphoglycerol + H+ + Octadecanoate (n-C18:0)  (periplasm)

89. Phosphatidylglycerol phosphate phosphatase (periplasm, n-C18:1), EC 3.1.3.27
   H2O + Phosphatidylglycerophosphate (dioctadec-11-enoyl, n-C18:1) → Phosphatidylglycerol (dioctadec-11-enoyl, n-C18:1) + Phosphate  (periplasm)

90. Phospholipase A2 (phosphatidylglycerol, n-C18:1) (periplasm)
   H2O + Phosphatidylglycerol (dioctadec-11-enoyl, n-C18:1) → 1-Acyl-sn-glycero-3-phosphoglycerol (n-C18:1) + H+ + Octadecenoate (n-C18:1)  (periplasm)

91. Lysophospholipase L1 (2-acylglycerophosphoglycerol, n-C18:1) (periplasm)
   1-Acyl-sn-glycero-3-phosphoglycerol (n-C18:1) + H2O → Glycerophosphoglycerol + H+ + Octadecenoate (n-C18:1)  (periplasm)

92. Phospholipase A1 (phosphatidylethanolamine, n-C12:0) (periplasm)
   H2O + Phosphatidylethanolamine (didodecanoyl, n-C12:0) → 2-Acyl-sn-glycero-3-phosphoethanolamine (n-C12:0) + Dodecanoate (n-C12:0) + H+  (periplasm)

93. Phospholipase A1 (phosphatidylethanolamine, n-C14:0) (periplasm)
   H2O + Phosphatidylethanolamine (ditetradecanoyl, n-C14:0) → 2-Acyl-sn-glycero-3-phosphoethanolamine (n-C14:0) + H+ + Tetradecanoate (n-C14:0)  (periplasm)

94. Phospholipase A1 (phosphatidylethanolamine, n-C16:0) (periplasm), EC 3.1.1.32
   H2O + Phosphatidylethanolamine (dihexadecanoyl, n-C16:0) → 2-Acyl-sn-glycero-3-phosphoethanolamine (n-C16:0) + H+ + Hexadecanoate (n-C16:0)  (periplasm)

95. Phospholipase A1 (phosphatidylethanolamine, n-C18:0) (periplasm), EC 3.1.1.32
   H2O + Phosphatidylethanolamine (dioctadecanoyl, n-C18:0) → 2-Acyl-sn-glycero-3-phosphoethanolamine (n-C18:0) + H+ + Octadecanoate (n-C18:0)  (periplasm)

96. Phospholipase A1 (phosphatidylglycerol, n-C14:1) (periplasm)
   H2O + Phosphatidylglycerol (ditetradec-7-enoyl, n-C14:1) → 2-Acyl-sn-glycero-3-phosphoglycerol (n-C14:1) + H+ + Tetradecenoate (n-C14:1)  (periplasm)

97. Sulfite reductase
   5 H+ + 3 NADH + Sulfite → 3 H2O + Hydrogen sulfide + 3 NAD+  (cytosol)

Subsystem: Glycerophospholipid metabolism